Retinol metabolism in Shigella flexneri serotype X (strain 2002017)
Subsystem of Path2Models BMID000000142334, a genome-scale metabolic model of Shigella flexneri serotype X (strain 2002017). It holds 2 reactions and 1 gene.
The model assigns no subsystems; reactions are grouped by the KEGG pathway of their KEGG reaction, so a group may be only a fragment of its pathway. Arrows are two-way because the pipeline did not curate directions.

1. retinol:NAD+ oxidoreductase (MNXR4592_i), EC 1.1.1.1, 1.1.1.105
   H(+) + NADH(2-) + retinal <-> all-trans-retinol + NAD(+)  (intracellular)
   Genes: SFxv_1955
   KEGG R02124

2. retinol: NADP+ oxidoreductase (MNXR4593_i), EC 1.1.1.-, 1.1.1.105, 1.1.1.300
   H(+) + retinal + NADPH <-> all-trans-retinol + NADP(+)  (intracellular)
   Genes: SFxv_1955
   KEGG R08379